A KEGG organism pathway
Organism: Salmonella sp. SSDFZ69 (Prokaryotes > Bacteria > Enterobacteria > Salmonella) (part 1 of 9)
The steps and any description are KEGG's general ones. This genome's genes are matched to them by orthology.

Reaction sequence 1:
1. Acetyl-[acyl-carrier protein] + Malonyl-[acyl-carrier protein] <=> Acetoacetyl-[acp]. Acetyl-[acyl-carrier protein] + Malonyl-[acyl-carrier protein] <=> Acetoacetyl-[acp] + CO2 + Acyl-carrier protein (R04355, EC 2.3.1.179, 2.3.1.41). Catalysed by 3-oxoacyl-[acyl-carrier-protein] synthase I: EOS98_07120; 3-oxoacyl-[acyl-carrier-protein] synthase II: EOS98_13565.
2. Acetoacetyl-[acp] <=> (3R)-3-Hydroxybutanoyl-[acyl-carrier protein]. (3R)-3-Hydroxybutanoyl-[acyl-carrier protein] + NADP+ <=> Acetoacetyl-[acp] + NADPH + H+ (R04533, EC 1.1.1.100). Catalysed by 3-oxoacyl-[acyl-carrier protein] reductase: fabG (EOS98_13575).
3. (3R)-3-Hydroxybutanoyl-[acyl-carrier protein] <=> But-2-enoyl-[acyl-carrier protein]. (3R)-3-Hydroxybutanoyl-[acyl-carrier protein] <=> But-2-enoyl-[acyl-carrier protein] + H2O (R04428, EC 4.2.1.59). Catalysed by 3-hydroxyacyl-[acyl-carrier protein] dehydratase / trans-2-decenoyl-[acyl-carrier protein] isomerase: EOS98_14285; 3-hydroxyacyl-[acyl-carrier-protein] dehydratase: fabZ (EOS98_18070).
4. But-2-enoyl-[acyl-carrier protein] <=> Butyryl-[acp]. Butyryl-[acp] + NAD+ <=> But-2-enoyl-[acyl-carrier protein] + NADH + H+ (R04429, EC 1.3.1.9). Catalysed by enoyl-[acyl-carrier protein] reductase I: fabI (EOS98_10770). Alternatively: Butyryl-[acp] + NADP+ <=> But-2-enoyl-[acyl-carrier protein] + NADPH + H+ (R04430, EC 1.3.1.10). Catalysed by enoyl-[acyl-carrier protein] reductase I: fabI.
5. Butyryl-[acp] + Malonyl-[acyl-carrier protein] <=> 3-Oxohexanoyl-[acp]. Butyryl-[acp] + Malonyl-[acyl-carrier protein] <=> 3-Oxohexanoyl-[acp] + CO2 + Acyl-carrier protein (R04952, EC 2.3.1.179, 2.3.1.41). Catalysed by 3-oxoacyl-[acyl-carrier-protein] synthase I: EOS98_07120; 3-oxoacyl-[acyl-carrier-protein] synthase II: EOS98_13565.
6. 3-Oxohexanoyl-[acp] <=> (3R)-3-Hydroxyhexanoyl-[acyl-carrier protein]. (3R)-3-Hydroxyhexanoyl-[acyl-carrier protein] + NADP+ <=> 3-Oxohexanoyl-[acp] + NADPH + H+ (R04953, EC 1.1.1.100). Catalysed by 3-oxoacyl-[acyl-carrier protein] reductase: fabG.
7. (3R)-3-Hydroxyhexanoyl-[acyl-carrier protein] <=> trans-Hex-2-enoyl-[acp]. (3R)-3-Hydroxyhexanoyl-[acyl-carrier protein] <=> trans-Hex-2-enoyl-[acp] + H2O (R04954, EC 4.2.1.59). Catalysed by 3-hydroxyacyl-[acyl-carrier protein] dehydratase / trans-2-decenoyl-[acyl-carrier protein] isomerase: EOS98_14285; 3-hydroxyacyl-[acyl-carrier-protein] dehydratase: fabZ.
8. trans-Hex-2-enoyl-[acp] <=> Hexanoyl-[acp]. Hexanoyl-[acp] + NAD+ <=> trans-Hex-2-enoyl-[acp] + NADH + H+ (R04955, EC 1.3.1.9). Catalysed by enoyl-[acyl-carrier protein] reductase I: fabI. Alternatively: Hexanoyl-[acp] + NADP+ <=> trans-Hex-2-enoyl-[acp] + NADPH + H+ (R04956, EC 1.3.1.10). Catalysed by enoyl-[acyl-carrier protein] reductase I: fabI.
9. Hexanoyl-[acp] + Malonyl-[acyl-carrier protein] <=> 3-Oxooctanoyl-[acp]. Hexanoyl-[acp] + Malonyl-[acyl-carrier protein] <=> 3-Oxooctanoyl-[acp] + CO2 + Acyl-carrier protein (R04957, EC 2.3.1.179, 2.3.1.41). Catalysed by 3-oxoacyl-[acyl-carrier-protein] synthase I: EOS98_07120; 3-oxoacyl-[acyl-carrier-protein] synthase II: EOS98_13565.
10. 3-Oxooctanoyl-[acp] <=> (3R)-3-Hydroxyoctanoyl-[acyl-carrier protein]. (3R)-3-Hydroxyoctanoyl-[acyl-carrier protein] + NADP+ <=> 3-Oxooctanoyl-[acp] + NADPH + H+ (R04536, EC 1.1.1.100). Catalysed by 3-oxoacyl-[acyl-carrier protein] reductase: fabG.
11. (3R)-3-Hydroxyoctanoyl-[acyl-carrier protein] <=> trans-Oct-2-enoyl-[acp]. (3R)-3-Hydroxyoctanoyl-[acyl-carrier protein] <=> trans-Oct-2-enoyl-[acp] + H2O (R04537, EC 4.2.1.59). Catalysed by 3-hydroxyacyl-[acyl-carrier protein] dehydratase / trans-2-decenoyl-[acyl-carrier protein] isomerase: EOS98_14285; 3-hydroxyacyl-[acyl-carrier-protein] dehydratase: fabZ.
12. trans-Oct-2-enoyl-[acp] <=> Octanoyl-[acp]. Octanoyl-[acp] + NAD+ <=> trans-Oct-2-enoyl-[acp] + NADH + H+ (R04958, EC 1.3.1.9). Catalysed by enoyl-[acyl-carrier protein] reductase I: fabI. Alternatively: Octanoyl-[acp] + NADP+ <=> trans-Oct-2-enoyl-[acp] + NADPH + H+ (R04959, EC 1.3.1.10). Catalysed by enoyl-[acyl-carrier protein] reductase I: fabI.
13. Octanoyl-[acp] + Malonyl-[acyl-carrier protein] <=> 3-Oxodecanoyl-[acp]. Octanoyl-[acp] + Malonyl-[acyl-carrier protein] <=> 3-Oxodecanoyl-[acp] + CO2 + Acyl-carrier protein (R04960, EC 2.3.1.179, 2.3.1.41). Catalysed by 3-oxoacyl-[acyl-carrier-protein] synthase I: EOS98_07120; 3-oxoacyl-[acyl-carrier-protein] synthase II: EOS98_13565.
14. 3-Oxodecanoyl-[acp] <=> (3R)-3-Hydroxydecanoyl-[acyl-carrier protein]. (3R)-3-Hydroxydecanoyl-[acyl-carrier protein] + NADP+ <=> 3-Oxodecanoyl-[acp] + NADPH (R04534, EC 1.1.1.100). Catalysed by 3-oxoacyl-[acyl-carrier protein] reductase: fabG.
15. (3R)-3-Hydroxydecanoyl-[acyl-carrier protein] <=> trans-Dec-2-enoyl-[acp]. (3R)-3-Hydroxydecanoyl-[acyl-carrier protein] <=> trans-Dec-2-enoyl-[acp] + H2O (R04535, EC 4.2.1.59). Catalysed by 3-hydroxyacyl-[acyl-carrier protein] dehydratase / trans-2-decenoyl-[acyl-carrier protein] isomerase: EOS98_14285; 3-hydroxyacyl-[acyl-carrier-protein] dehydratase: fabZ.
16. trans-Dec-2-enoyl-[acp] <=> Decanoyl-[acp]. Decanoyl-[acp] + NAD+ <=> trans-Dec-2-enoyl-[acp] + NADH + H+ (R04961, EC 1.3.1.9). Catalysed by enoyl-[acyl-carrier protein] reductase I: fabI. Alternatively: Decanoyl-[acp] + NADP+ <=> trans-Dec-2-enoyl-[acp] + NADPH + H+ (R04962, EC 1.3.1.10). Catalysed by enoyl-[acyl-carrier protein] reductase I: fabI.
17. Decanoyl-[acp] + Malonyl-[acyl-carrier protein] <=> 3-Oxododecanoyl-[acp]. Decanoyl-[acp] + Malonyl-[acyl-carrier protein] <=> 3-Oxododecanoyl-[acp] + CO2 + Acyl-carrier protein (R04963, EC 2.3.1.179, 2.3.1.41). Catalysed by 3-oxoacyl-[acyl-carrier-protein] synthase I: EOS98_07120; 3-oxoacyl-[acyl-carrier-protein] synthase II: EOS98_13565.
18. 3-Oxododecanoyl-[acp] <=> (3R)-3-Hydroxydodecanoyl-[acyl-carrier protein]. (3R)-3-Hydroxydodecanoyl-[acyl-carrier protein] + NADP+ <=> 3-Oxododecanoyl-[acp] + NADPH + H+ (R04964, EC 1.1.1.100). Catalysed by 3-oxoacyl-[acyl-carrier protein] reductase: fabG.
19. (3R)-3-Hydroxydodecanoyl-[acyl-carrier protein] <=> trans-Dodec-2-enoyl-[acp]. (3R)-3-Hydroxydodecanoyl-[acyl-carrier protein] <=> trans-Dodec-2-enoyl-[acp] + H2O (R04965, EC 4.2.1.59). Catalysed by 3-hydroxyacyl-[acyl-carrier protein] dehydratase / trans-2-decenoyl-[acyl-carrier protein] isomerase: EOS98_14285; 3-hydroxyacyl-[acyl-carrier-protein] dehydratase: fabZ.
20. trans-Dodec-2-enoyl-[acp] <=> Dodecanoyl-[acyl-carrier protein]. Dodecanoyl-[acyl-carrier protein] + NAD+ <=> trans-Dodec-2-enoyl-[acp] + NADH + H+ (R04724, EC 1.3.1.9). Catalysed by enoyl-[acyl-carrier protein] reductase I: fabI. Alternatively: Dodecanoyl-[acyl-carrier protein] + NADP+ <=> trans-Dodec-2-enoyl-[acp] + NADPH + H+ (R04725, EC 1.3.1.10). Catalysed by enoyl-[acyl-carrier protein] reductase I: fabI.
21. Dodecanoyl-[acyl-carrier protein] + Malonyl-[acyl-carrier protein] <=> 3-Oxotetradecanoyl-[acp]. Dodecanoyl-[acyl-carrier protein] + Malonyl-[acyl-carrier protein] <=> 3-Oxotetradecanoyl-[acp] + CO2 + Acyl-carrier protein (R04726, EC 2.3.1.179, 2.3.1.41). Catalysed by 3-oxoacyl-[acyl-carrier-protein] synthase I: EOS98_07120; 3-oxoacyl-[acyl-carrier-protein] synthase II: EOS98_13565.
22. 3-Oxotetradecanoyl-[acp] <=> (3R)-3-Hydroxytetradecanoyl-[acyl-carrier protein]. (3R)-3-Hydroxytetradecanoyl-[acyl-carrier protein] + NADP+ <=> 3-Oxotetradecanoyl-[acp] + NADPH + H+ (R04566, EC 1.1.1.100). Catalysed by 3-oxoacyl-[acyl-carrier protein] reductase: fabG.
23. (3R)-3-Hydroxytetradecanoyl-[acyl-carrier protein] <=> trans-Tetradec-2-enoyl-[acp]. (3R)-3-Hydroxytetradecanoyl-[acyl-carrier protein] <=> trans-Tetradec-2-enoyl-[acp] + H2O (R04568, EC 4.2.1.59). Catalysed by 3-hydroxyacyl-[acyl-carrier protein] dehydratase / trans-2-decenoyl-[acyl-carrier protein] isomerase: EOS98_14285; 3-hydroxyacyl-[acyl-carrier-protein] dehydratase: fabZ.
24. trans-Tetradec-2-enoyl-[acp] <=> Tetradecanoyl-[acp]. Tetradecanoyl-[acp] + NAD+ <=> trans-Tetradec-2-enoyl-[acp] + NADH + H+ (R04966, EC 1.3.1.9). Catalysed by enoyl-[acyl-carrier protein] reductase I: fabI. Alternatively: Tetradecanoyl-[acp] + NADP+ <=> trans-Tetradec-2-enoyl-[acp] + NADPH + H+ (R04967, EC 1.3.1.10). Catalysed by enoyl-[acyl-carrier protein] reductase I: fabI.
25. Tetradecanoyl-[acp] + Malonyl-[acyl-carrier protein] <=> 3-Oxohexadecanoyl-[acp]. Tetradecanoyl-[acp] + Malonyl-[acyl-carrier protein] <=> 3-Oxohexadecanoyl-[acp] + CO2 + Acyl-carrier protein (R04968, EC 2.3.1.179, 2.3.1.41). Catalysed by 3-oxoacyl-[acyl-carrier-protein] synthase I: EOS98_07120; 3-oxoacyl-[acyl-carrier-protein] synthase II: EOS98_13565.
26. 3-Oxohexadecanoyl-[acp] <=> (3R)-3-Hydroxypalmitoyl-[acyl-carrier protein]. (3R)-3-Hydroxypalmitoyl-[acyl-carrier protein] + NADP+ <=> 3-Oxohexadecanoyl-[acp] + NADPH + H+ (R04543, EC 1.1.1.100). Catalysed by 3-oxoacyl-[acyl-carrier protein] reductase: fabG.
27. (3R)-3-Hydroxypalmitoyl-[acyl-carrier protein] <=> trans-Hexadec-2-enoyl-[acp]. (3R)-3-Hydroxypalmitoyl-[acyl-carrier protein] <=> trans-Hexadec-2-enoyl-[acp] + H2O (R04544, EC 4.2.1.59). Catalysed by 3-hydroxyacyl-[acyl-carrier protein] dehydratase / trans-2-decenoyl-[acyl-carrier protein] isomerase: EOS98_14285; 3-hydroxyacyl-[acyl-carrier-protein] dehydratase: fabZ.
28. trans-Hexadec-2-enoyl-[acp] <=> Hexadecanoyl-[acp]. Hexadecanoyl-[acp] + NAD+ <=> trans-Hexadec-2-enoyl-[acp] + NADH + H+ (R04969, EC 1.3.1.9). Catalysed by enoyl-[acyl-carrier protein] reductase I: fabI. Alternatively: Hexadecanoyl-[acp] + NADP+ <=> trans-Hexadec-2-enoyl-[acp] + NADPH + H+ (R04970, EC 1.3.1.10). Catalysed by enoyl-[acyl-carrier protein] reductase I: fabI.

Reaction sequence 2 (genes listed for only part of it):
1. Palmitoyl-CoA <=> trans-Hexadec-2-enoyl-CoA. Palmitoyl-CoA + FAD <=> trans-Hexadec-2-enoyl-CoA + FADH2 (R01279, EC 1.3.99.-). Catalysed by acyl-CoA dehydrogenase: EOS98_17570.
2. trans-Hexadec-2-enoyl-CoA <=> (S)-3-Hydroxyhexadecanoyl-CoA. (S)-3-Hydroxyhexadecanoyl-CoA <=> trans-Hexadec-2-enoyl-CoA + H2O (R04738, EC 4.2.1.17). Catalysed by 3-hydroxyacyl-CoA dehydrogenase / enoyl-CoA hydratase / 3-hydroxybutyryl-CoA epimerase: fadJ (EOS98_07070); 3-hydroxyacyl-CoA dehydrogenase / enoyl-CoA hydratase / 3-hydroxybutyryl-CoA epimerase / enoyl-CoA isomerase: fadB (EOS98_22415).
3. (S)-3-Hydroxyhexadecanoyl-CoA <=> 3-Oxopalmitoyl-CoA. (S)-3-Hydroxyhexadecanoyl-CoA + NAD+ <=> 3-Oxopalmitoyl-CoA + NADH + H+ (R04737, EC 1.1.1.35). Catalysed by 3-hydroxyacyl-CoA dehydrogenase / enoyl-CoA hydratase / 3-hydroxybutyryl-CoA epimerase: fadJ; 3-hydroxyacyl-CoA dehydrogenase / enoyl-CoA hydratase / 3-hydroxybutyryl-CoA epimerase / enoyl-CoA isomerase: fadB.
4. 3-Oxopalmitoyl-CoA <=> Tetradecanoyl-CoA + Acetyl-CoA. Tetradecanoyl-CoA + Acetyl-CoA <=> CoA + 3-Oxopalmitoyl-CoA (R03991, EC 2.3.1.16). Catalysed by acetyl-CoA acyltransferase: fadI (EOS98_07065), fadA (EOS98_22420).
5. Tetradecanoyl-CoA <=> trans-Tetradec-2-enoyl-CoA. Tetradecanoyl-CoA + FAD <=> trans-Tetradec-2-enoyl-CoA + FADH2 (R03990, EC 1.3.99.-). Catalysed by acyl-CoA dehydrogenase: EOS98_17570.
6. trans-Tetradec-2-enoyl-CoA <=> (S)-3-Hydroxytetradecanoyl-CoA. (S)-3-Hydroxytetradecanoyl-CoA <=> trans-Tetradec-2-enoyl-CoA + H2O (R04740, EC 4.2.1.17). Catalysed by 3-hydroxyacyl-CoA dehydrogenase / enoyl-CoA hydratase / 3-hydroxybutyryl-CoA epimerase: fadJ; 3-hydroxyacyl-CoA dehydrogenase / enoyl-CoA hydratase / 3-hydroxybutyryl-CoA epimerase / enoyl-CoA isomerase: fadB.
7. (S)-3-Hydroxytetradecanoyl-CoA <=> 3-Oxotetradecanoyl-CoA. (S)-3-Hydroxytetradecanoyl-CoA + NAD+ <=> 3-Oxotetradecanoyl-CoA + NADH (R04739, EC 1.1.1.35). Catalysed by 3-hydroxyacyl-CoA dehydrogenase / enoyl-CoA hydratase / 3-hydroxybutyryl-CoA epimerase: fadJ; 3-hydroxyacyl-CoA dehydrogenase / enoyl-CoA hydratase / 3-hydroxybutyryl-CoA epimerase / enoyl-CoA isomerase: fadB.
8. 3-Oxotetradecanoyl-CoA <=> Lauroyl-CoA + Acetyl-CoA. Lauroyl-CoA + Acetyl-CoA <=> CoA + 3-Oxotetradecanoyl-CoA (R03858, EC 2.3.1.16). Catalysed by acetyl-CoA acyltransferase: fadI, fadA.
9. Lauroyl-CoA <=> 2-trans-Dodecenoyl-CoA. Lauroyl-CoA + FAD <=> 2-trans-Dodecenoyl-CoA + FADH2 (R03857, EC 1.3.99.-). Catalysed by acyl-CoA dehydrogenase: EOS98_17570.
10. 2-trans-Dodecenoyl-CoA <=> (S)-3-Hydroxydodecanoyl-CoA. (S)-3-Hydroxydodecanoyl-CoA <=> 2-trans-Dodecenoyl-CoA + H2O (R04170, EC 4.2.1.17). Catalysed by 3-hydroxyacyl-CoA dehydrogenase / enoyl-CoA hydratase / 3-hydroxybutyryl-CoA epimerase: fadJ; 3-hydroxyacyl-CoA dehydrogenase / enoyl-CoA hydratase / 3-hydroxybutyryl-CoA epimerase / enoyl-CoA isomerase: fadB.
11. (S)-3-Hydroxydodecanoyl-CoA <=> 3-Oxododecanoyl-CoA. (S)-3-Hydroxydodecanoyl-CoA + NAD+ <=> 3-Oxododecanoyl-CoA + NADH + H+ (R04741, EC 1.1.1.35). Catalysed by 3-hydroxyacyl-CoA dehydrogenase / enoyl-CoA hydratase / 3-hydroxybutyryl-CoA epimerase: fadJ; 3-hydroxyacyl-CoA dehydrogenase / enoyl-CoA hydratase / 3-hydroxybutyryl-CoA epimerase / enoyl-CoA isomerase: fadB.
12. 3-Oxododecanoyl-CoA <=> Decanoyl-CoA + Acetyl-CoA. Decanoyl-CoA + Acetyl-CoA <=> CoA + 3-Oxododecanoyl-CoA (R04742, EC 2.3.1.16). Catalysed by acetyl-CoA acyltransferase: fadI, fadA.
13. Decanoyl-CoA <=> trans-Dec-2-enoyl-CoA. Decanoyl-CoA + FAD <=> trans-Dec-2-enoyl-CoA + FADH2 (R04754, EC 1.3.99.-). Catalysed by acyl-CoA dehydrogenase: EOS98_17570.
14. trans-Dec-2-enoyl-CoA <=> (S)-Hydroxydecanoyl-CoA. (S)-Hydroxydecanoyl-CoA <=> trans-Dec-2-enoyl-CoA + H2O (R04744, EC 4.2.1.17). Catalysed by 3-hydroxyacyl-CoA dehydrogenase / enoyl-CoA hydratase / 3-hydroxybutyryl-CoA epimerase: fadJ; 3-hydroxyacyl-CoA dehydrogenase / enoyl-CoA hydratase / 3-hydroxybutyryl-CoA epimerase / enoyl-CoA isomerase: fadB.
15. (S)-Hydroxydecanoyl-CoA <=> 3-Oxodecanoyl-CoA. Reaction R04743. No gene is listed for this step.
16. 3-Oxodecanoyl-CoA <=> Octanoyl-CoA + Acetyl-CoA. Octanoyl-CoA + Acetyl-CoA <=> CoA + 3-Oxodecanoyl-CoA (R03778, EC 2.3.1.16). Catalysed by acetyl-CoA acyltransferase: fadI, fadA.
17. Octanoyl-CoA <=> trans-Oct-2-enoyl-CoA. Octanoyl-CoA + FAD <=> trans-Oct-2-enoyl-CoA + FADH2 (R03777, EC 1.3.99.-). Catalysed by acyl-CoA dehydrogenase: EOS98_17570.
18. trans-Oct-2-enoyl-CoA <=> (S)-3-Hydroxyoctanoyl-CoA. (S)-3-Hydroxyoctanoyl-CoA <=> trans-Oct-2-enoyl-CoA + H2O (R04746, EC 4.2.1.17). Catalysed by 3-hydroxyacyl-CoA dehydrogenase / enoyl-CoA hydratase / 3-hydroxybutyryl-CoA epimerase: fadJ; 3-hydroxyacyl-CoA dehydrogenase / enoyl-CoA hydratase / 3-hydroxybutyryl-CoA epimerase / enoyl-CoA isomerase: fadB.
19. (S)-3-Hydroxyoctanoyl-CoA <=> 3-Oxooctanoyl-CoA. (S)-3-Hydroxyoctanoyl-CoA + NAD+ <=> 3-Oxooctanoyl-CoA + NADH + H+ (R04745, EC 1.1.1.35). Catalysed by 3-hydroxyacyl-CoA dehydrogenase / enoyl-CoA hydratase / 3-hydroxybutyryl-CoA epimerase: fadJ; 3-hydroxyacyl-CoA dehydrogenase / enoyl-CoA hydratase / 3-hydroxybutyryl-CoA epimerase / enoyl-CoA isomerase: fadB.
20. 3-Oxooctanoyl-CoA <=> Hexanoyl-CoA + Acetyl-CoA. Hexanoyl-CoA + Acetyl-CoA <=> CoA + 3-Oxooctanoyl-CoA (R04747, EC 2.3.1.16). Catalysed by acetyl-CoA acyltransferase: fadI, fadA.
21. Hexanoyl-CoA <=> trans-Hex-2-enoyl-CoA. Hexanoyl-CoA + FAD <=> trans-Hex-2-enoyl-CoA + FADH2 (R04751, EC 1.3.99.-). Catalysed by acyl-CoA dehydrogenase: EOS98_17570.
22. trans-Hex-2-enoyl-CoA <=> (S)-Hydroxyhexanoyl-CoA. (S)-Hydroxyhexanoyl-CoA <=> trans-Hex-2-enoyl-CoA + H2O (R04749, EC 4.2.1.17). Catalysed by 3-hydroxyacyl-CoA dehydrogenase / enoyl-CoA hydratase / 3-hydroxybutyryl-CoA epimerase: fadJ; 3-hydroxyacyl-CoA dehydrogenase / enoyl-CoA hydratase / 3-hydroxybutyryl-CoA epimerase / enoyl-CoA isomerase: fadB.
23. (S)-Hydroxyhexanoyl-CoA <=> 3-Oxohexanoyl-CoA. (S)-Hydroxyhexanoyl-CoA + NAD+ <=> 3-Oxohexanoyl-CoA + NADH + H+ (R04748, EC 1.1.1.35). Catalysed by 3-hydroxyacyl-CoA dehydrogenase / enoyl-CoA hydratase / 3-hydroxybutyryl-CoA epimerase: fadJ; 3-hydroxyacyl-CoA dehydrogenase / enoyl-CoA hydratase / 3-hydroxybutyryl-CoA epimerase / enoyl-CoA isomerase: fadB.
24. 3-Oxohexanoyl-CoA <=> Butanoyl-CoA + Acetyl-CoA. Acetyl-CoA + Butanoyl-CoA <=> CoA + 3-Oxohexanoyl-CoA (R01177, EC 2.3.1.16, 2.3.1.9). Catalysed by acetyl-CoA C-acetyltransferase: EOS98_04315; acetyl-CoA acyltransferase: fadI, fadA.
25. Butanoyl-CoA <=> Crotonoyl-CoA. Butanoyl-CoA + FAD <=> FADH2 + Crotonoyl-CoA (R01175, EC 1.3.99.-). Catalysed by acyl-CoA dehydrogenase: EOS98_17570.
26. Crotonoyl-CoA <=> (S)-3-Hydroxybutanoyl-CoA. (S)-3-Hydroxybutanoyl-CoA <=> Crotonoyl-CoA + H2O (R03026, EC 4.2.1.17). Catalysed by 3-hydroxyacyl-CoA dehydrogenase / enoyl-CoA hydratase / 3-hydroxybutyryl-CoA epimerase: fadJ; 3-hydroxyacyl-CoA dehydrogenase / enoyl-CoA hydratase / 3-hydroxybutyryl-CoA epimerase / enoyl-CoA isomerase: fadB.
27. (S)-3-Hydroxybutanoyl-CoA <=> Acetoacetyl-CoA. (S)-3-Hydroxybutanoyl-CoA + NAD+ <=> Acetoacetyl-CoA + NADH + H+ (R01975, EC 1.1.1.35). Catalysed by 3-hydroxyacyl-CoA dehydrogenase / enoyl-CoA hydratase / 3-hydroxybutyryl-CoA epimerase: fadJ; 3-hydroxyacyl-CoA dehydrogenase / enoyl-CoA hydratase / 3-hydroxybutyryl-CoA epimerase / enoyl-CoA isomerase: fadB.
28. Acetoacetyl-CoA <=> Acetyl-CoA. 2 Acetyl-CoA <=> CoA + Acetoacetyl-CoA (R00238, EC 2.3.1.16, 2.3.1.9). Catalysed by acetyl-CoA C-acetyltransferase: EOS98_04315; acetyl-CoA acyltransferase: fadI, fadA.

Reaction sequence 3 (genes listed for only part of it):
1. GTP <=> Formamidopyrimidine nucleoside triphosphate. GTP + H2O <=> Formamidopyrimidine nucleoside triphosphate (R00428, EC 3.5.4.16). Catalysed by GTP cyclohydrolase IA: folE (EOS98_08000).
2. Formamidopyrimidine nucleoside triphosphate <=> 2,5-Diaminopyrimidine nucleoside triphosphate. Formamidopyrimidine nucleoside triphosphate + H2O <=> 2,5-Diaminopyrimidine nucleoside triphosphate + Formate (R05046, EC 3.5.4.16). Catalysed by GTP cyclohydrolase IA: folE.
3. 2,5-Diaminopyrimidine nucleoside triphosphate <=> 2,5-Diamino-6-(5'-triphosphoryl-3',4'-trihydroxy-2'-oxopentyl)-amino-4-oxopyrimidine (R05048, EC 3.5.4.16). Catalysed by GTP cyclohydrolase IA: folE.
4. 2,5-Diamino-6-(5'-triphosphoryl-3',4'-trihydroxy-2'-oxopentyl)-amino-4-oxopyrimidine <=> 7,8-Dihydroneopterin 3'-triphosphate. 7,8-Dihydroneopterin 3'-triphosphate + H2O <=> 2,5-Diamino-6-(5'-triphosphoryl-3',4'-trihydroxy-2'-oxopentyl)-amino-4-oxopyrimidine (R04639, EC 3.5.4.16). Catalysed by GTP cyclohydrolase IA: folE.
5. 7,8-Dihydroneopterin 3'-triphosphate <=> Dihydroneopterin phosphate. 7,8-Dihydroneopterin 3'-triphosphate + H2O <=> Dihydroneopterin phosphate + Diphosphate (R04638, EC 3.6.1.67). Catalysed by dihydroneopterin triphosphate diphosphatase: EOS98_09605.
6. Dihydroneopterin phosphate <=> 7,8-Dihydroneopterin. Reaction R04621. No gene is listed for this step.
7. 7,8-Dihydroneopterin <=> 6-(Hydroxymethyl)-7,8-dihydropterin. 7,8-Dihydroneopterin <=> Glycolaldehyde + 6-(Hydroxymethyl)-7,8-dihydropterin (R03504, EC 4.1.2.25). Catalysed by 7,8-dihydroneopterin aldolase/epimerase/oxygenase: EOS98_03280.
8. 6-(Hydroxymethyl)-7,8-dihydropterin <=> 6-Hydroxymethyl-7,8-dihydropterin diphosphate. ATP + 6-(Hydroxymethyl)-7,8-dihydropterin <=> AMP + 6-Hydroxymethyl-7,8-dihydropterin diphosphate (R03503, EC 2.7.6.3). Catalysed by 2-amino-4-hydroxy-6-hydroxymethyldihydropteridine diphosphokinase: EOS98_18295.
9. From the product of step 7: 6-(Hydroxymethyl)-7,8-dihydropterin <=> Dihydropteroate. 6-(Hydroxymethyl)-7,8-dihydropterin + 4-Aminobenzoate <=> Dihydropteroate + H2O (R03066, EC 2.5.1.15). Catalysed by dihydropteroate synthase: EOS98_02810; dihydropteroate synthase type 1: sul1 (EOS98_23500).
10. From the product of step 8: 6-Hydroxymethyl-7,8-dihydropterin diphosphate <=> Dihydropteroate. 6-Hydroxymethyl-7,8-dihydropterin diphosphate + 4-Aminobenzoate <=> Diphosphate + Dihydropteroate (R03067, EC 2.5.1.15). Catalysed by dihydropteroate synthase: EOS98_02810; dihydropteroate synthase type 1: sul1.
11. Dihydropteroate <=> Dihydrofolate. ATP + Dihydropteroate + L-Glutamate <=> ADP + Orthophosphate + Dihydrofolate (R02237, EC 6.3.2.12, 6.3.2.17). Catalysed by dihydrofolate synthase / folylpolyglutamate synthase: EOS98_07185.
12. Dihydrofolate <=> Tetrahydrofolate. Tetrahydrofolate + NAD+ <=> Dihydrofolate + NADH + H+ (R00936, EC 1.5.1.3). Catalysed by dihydrofolate reductase: EOS98_18800; dihydrofolate reductase (trimethoprim resistance protein): EOS98_23485. Alternatively: Tetrahydrofolate + NADP+ <=> Dihydrofolate + NADPH + H+ (R00939, EC 1.5.1.3). Catalysed by dihydrofolate reductase: EOS98_18800; dihydrofolate reductase (trimethoprim resistance protein): EOS98_23485.

Reaction sequence 4:
1. 5-Phospho-alpha-D-ribose 1-diphosphate + L-Glutamine <=> 5-Phosphoribosylamine. 5-Phosphoribosylamine + Diphosphate + L-Glutamate <=> L-Glutamine + 5-Phospho-alpha-D-ribose 1-diphosphate + H2O (R01072, EC 2.4.2.14). Catalysed by amidophosphoribosyltransferase: EOS98_07200.
2. 5-Phosphoribosylamine <=> 5'-Phosphoribosylglycinamide. ATP + 5-Phosphoribosylamine + Glycine <=> ADP + Orthophosphate + 5'-Phosphoribosylglycinamide (R04144, EC 6.3.4.13). Catalysed by phosphoribosylamine---glycine ligase: purD (EOS98_21455).
3. 5'-Phosphoribosylglycinamide <=> 5'-Phosphoribosyl-N-formylglycinamide. 10-Formyltetrahydrofolate + 5'-Phosphoribosylglycinamide <=> Tetrahydrofolate + 5'-Phosphoribosyl-N-formylglycinamide (R04325, EC 2.1.2.2). Catalysed by phosphoribosylglycinamide formyltransferase 1: EOS98_06450. Alternatively: Formate + ATP + 5'-Phosphoribosylglycinamide <=> ADP + Orthophosphate + 5'-Phosphoribosyl-N-formylglycinamide (R06974, EC 6.3.1.21). Catalysed by phosphoribosylglycinamide formyltransferase 2: EOS98_09695.
4. 5'-Phosphoribosyl-N-formylglycinamide <=> 2-(Formamido)-N1-(5'-phosphoribosyl)acetamidine. ATP + 5'-Phosphoribosyl-N-formylglycinamide + L-Glutamine + H2O <=> ADP + Orthophosphate + 2-(Formamido)-N1-(5'-phosphoribosyl)acetamidine + L-Glutamate (R04463, EC 6.3.5.3). Catalysed by phosphoribosylformylglycinamidine synthase: EOS98_06120.
5. 2-(Formamido)-N1-(5'-phosphoribosyl)acetamidine <=> Aminoimidazole ribotide. ATP + 2-(Formamido)-N1-(5'-phosphoribosyl)acetamidine <=> ADP + Orthophosphate + Aminoimidazole ribotide (R04208, EC 6.3.3.1). Catalysed by phosphoribosylformylglycinamidine cyclo-ligase: EOS98_06455.
6. Aminoimidazole ribotide <=> 5-Carboxyamino-1-(5-phospho-D-ribosyl)imidazole. ATP + Aminoimidazole ribotide + HCO3- <=> ADP + Orthophosphate + 5-Carboxyamino-1-(5-phospho-D-ribosyl)imidazole (R07404, EC 6.3.4.18). Catalysed by 5-(carboxyamino)imidazole ribonucleotide synthase: EOS98_16435.
7. 5-Carboxyamino-1-(5-phospho-D-ribosyl)imidazole <=> 1-(5-Phospho-D-ribosyl)-5-amino-4-imidazolecarboxylate (R07405, EC 5.4.99.18). Catalysed by 5-(carboxyamino)imidazole ribonucleotide mutase: purE (EOS98_16430).
8. 1-(5-Phospho-D-ribosyl)-5-amino-4-imidazolecarboxylate <=> 1-(5'-Phosphoribosyl)-5-amino-4-(N-succinocarboxamide)-imidazole. ATP + 1-(5-Phospho-D-ribosyl)-5-amino-4-imidazolecarboxylate + L-Aspartate <=> ADP + Orthophosphate + 1-(5'-Phosphoribosyl)-5-amino-4-(N-succinocarboxamide)-imidazole (R04591, EC 6.3.2.6). Catalysed by phosphoribosylaminoimidazole-succinocarboxamide synthase: EOS98_06530.
9. 1-(5'-Phosphoribosyl)-5-amino-4-(N-succinocarboxamide)-imidazole <=> 1-(5'-Phosphoribosyl)-5-amino-4-imidazolecarboxamide. 1-(5'-Phosphoribosyl)-5-amino-4-(N-succinocarboxamide)-imidazole <=> Fumarate + 1-(5'-Phosphoribosyl)-5-amino-4-imidazolecarboxamide (R04559, EC 4.3.2.2). Catalysed by adenylosuccinate lyase: EOS98_13390.
10. 1-(5'-Phosphoribosyl)-5-amino-4-imidazolecarboxamide <=> 1-(5'-Phosphoribosyl)-5-formamido-4-imidazolecarboxamide. 10-Formyltetrahydrofolate + 1-(5'-Phosphoribosyl)-5-amino-4-imidazolecarboxamide <=> Tetrahydrofolate + 1-(5'-Phosphoribosyl)-5-formamido-4-imidazolecarboxamide (R04560, EC 2.1.2.3). Catalysed by phosphoribosylaminoimidazolecarboxamide formyltransferase / IMP cyclohydrolase: purH (EOS98_21450).
11. 1-(5'-Phosphoribosyl)-5-formamido-4-imidazolecarboxamide <=> IMP. IMP + H2O <=> 1-(5'-Phosphoribosyl)-5-formamido-4-imidazolecarboxamide (R01127, EC 3.5.4.10). Catalysed by phosphoribosylaminoimidazolecarboxamide formyltransferase / IMP cyclohydrolase: purH.

Reaction sequence 5:
1. beta-D-Glucose 6-phosphate <=> D-Glucono-1,5-lactone 6-phosphate. beta-D-Glucose 6-phosphate + NADP+ <=> D-Glucono-1,5-lactone 6-phosphate + NADPH + H+ (R02736, EC 1.1.1.363, 1.1.1.49). Catalysed by glucose-6-phosphate 1-dehydrogenase: zwf (EOS98_09680). Alternatively: beta-D-Glucose 6-phosphate + NAD+ <=> D-Glucono-1,5-lactone 6-phosphate + NADH + H+ (R10907, EC 1.1.1.363). Catalysed by glucose-6-phosphate 1-dehydrogenase: zwf.
2. D-Glucono-1,5-lactone 6-phosphate <=> 6-Phospho-D-gluconate. D-Glucono-1,5-lactone 6-phosphate + H2O <=> 6-Phospho-D-gluconate (R02035, EC 3.1.1.31). Catalysed by 6-phosphogluconolactonase: EOS98_15250.
3. 6-Phospho-D-gluconate <=> D-Ribulose 5-phosphate. 6-Phospho-D-gluconate + NADP+ <=> D-Ribulose 5-phosphate + CO2 + NADPH + H+ (R01528, EC 1.1.1.44). Catalysed by 6-phosphogluconate dehydrogenase: gndA (EOS98_08585). Alternatively: 6-Phospho-D-gluconate + NAD+ <=> D-Ribulose 5-phosphate + CO2 + NADH + H+ (R10221, EC 1.1.1.343). Catalysed by 6-phosphogluconate dehydrogenase: gndA.
4. D-Ribulose 5-phosphate <=> D-Xylulose 5-phosphate (R01529, EC 5.1.3.1). Catalysed by ribulose-phosphate 3-epimerase: EOS98_01865, EOS98_21910.
5. From the product of step 3: D-Ribulose 5-phosphate <=> D-Ribose 5-phosphate. D-Ribose 5-phosphate <=> D-Ribulose 5-phosphate (R01056, EC 5.3.1.6). Catalysed by ribose 5-phosphate isomerase A: rpiA (EOS98_04080).
6. D-Ribose 5-phosphate + D-Xylulose 5-phosphate <=> Sedoheptulose 7-phosphate + D-Glyceraldehyde 3-phosphate. Sedoheptulose 7-phosphate + D-Glyceraldehyde 3-phosphate <=> D-Ribose 5-phosphate + D-Xylulose 5-phosphate (R01641, EC 2.2.1.1). Catalysed by transketolase: tkt (EOS98_03990), tkt (EOS98_06600), EOS98_07315, EOS98_07320, EOS98_15050, EOS98_15055.
7. Sedoheptulose 7-phosphate + D-Glyceraldehyde 3-phosphate <=> D-Erythrose 4-phosphate + D-Fructose 6-phosphate (R08575, EC 2.2.1.2). Catalysed by transaldolase: tal (EOS98_06605), tal (EOS98_19205).
8. D-Erythrose 4-phosphate + D-Xylulose 5-phosphate <=> D-Fructose 6-phosphate + D-Glyceraldehyde 3-phosphate. D-Fructose 6-phosphate + D-Glyceraldehyde 3-phosphate <=> D-Erythrose 4-phosphate + D-Xylulose 5-phosphate (R01067, EC 2.2.1.1). Catalysed by transketolase: tkt, EOS98_07315, EOS98_07320, EOS98_15050, EOS98_15055.
9. D-Fructose 6-phosphate <=> alpha-D-Glucose 6-phosphate. alpha-D-Glucose 6-phosphate <=> D-Fructose 6-phosphate (R13199, EC 5.3.1.9). Catalysed by glucose-6-phosphate isomerase: EOS98_21215.
10. alpha-D-Glucose 6-phosphate <=> beta-D-Glucose 6-phosphate (R02739, EC 5.1.3.15, 5.3.1.9). Catalysed by glucose-6-phosphate 1-epimerase: EOS98_13030; glucose-6-phosphate isomerase: EOS98_21215.

Reaction sequence 6:
1. Acetyl-CoA + Oxaloacetate <=> Citrate. Citrate + CoA <=> Acetyl-CoA + H2O + Oxaloacetate (R00351, EC 2.3.3.1, 2.3.3.5). Catalysed by citrate synthase: EOS98_15525; 2-methylcitrate synthase: EOS98_17265.
2. Citrate <=> Isocitrate. Citrate <=> cis-Aconitate + H2O (R01325, EC 4.2.1.3). Catalysed by aconitate hydratase: acnA (EOS98_10705); aconitate hydratase 2 / 2-methylisocitrate dehydratase: acnB (EOS98_18425). Then: Isocitrate <=> cis-Aconitate + H2O (R01900, EC 4.2.1.3). Catalysed by aconitate hydratase: acnA; aconitate hydratase 2 / 2-methylisocitrate dehydratase: acnB. Alternatively: Citrate <=> Isocitrate (R01324, EC 4.2.1.3). Catalysed by aconitate hydratase: acnA; aconitate hydratase 2 / 2-methylisocitrate dehydratase: acnB.
3. Isocitrate <=> 2-Oxoglutarate. Isocitrate + NADP+ <=> Oxalosuccinate + NADPH + H+ (R01899, EC 1.1.1.42). Catalysed by isocitrate dehydrogenase: EOS98_13360. Then: Oxalosuccinate <=> 2-Oxoglutarate + CO2 (R00268, EC 1.1.1.42). Catalysed by isocitrate dehydrogenase: EOS98_13360. Alternatively: Isocitrate + NADP+ <=> 2-Oxoglutarate + CO2 + NADPH + H+ (R00267, EC 1.1.1.42). Catalysed by isocitrate dehydrogenase: EOS98_13360.
4. 2-Oxoglutarate + Enzyme N6-(lipoyl)lysine => [Dihydrolipoyllysine-residue succinyltransferase] S-succinyldihydrolipoyllysine. 2-Oxoglutarate + Thiamin diphosphate <=> 3-Carboxy-1-hydroxypropyl-ThPP + CO2 (R00621, EC 1.2.4.2). Catalysed by 2-oxoglutarate dehydrogenase E1 component: sucA (EOS98_15500). Then: 3-Carboxy-1-hydroxypropyl-ThPP + Enzyme N6-(lipoyl)lysine <=> [Dihydrolipoyllysine-residue succinyltransferase] S-succinyldihydrolipoyllysine + Thiamin diphosphate (R03316, EC 1.2.4.2). Catalysed by 2-oxoglutarate dehydrogenase E1 component: sucA. Alternatively: 2-Oxoglutarate + Enzyme N6-(lipoyl)lysine <=> [Dihydrolipoyllysine-residue succinyltransferase] S-succinyldihydrolipoyllysine + CO2 (R01700, EC 1.2.4.2). Catalysed by 2-oxoglutarate dehydrogenase E1 component: sucA.
5. [Dihydrolipoyllysine-residue succinyltransferase] S-succinyldihydrolipoyllysine => Succinyl-CoA + Enzyme N6-(dihydrolipoyl)lysine. Succinyl-CoA + Enzyme N6-(dihydrolipoyl)lysine <=> CoA + [Dihydrolipoyllysine-residue succinyltransferase] S-succinyldihydrolipoyllysine (R02570, EC 2.3.1.61). Catalysed by 2-oxoglutarate dehydrogenase E2 component (dihydrolipoamide succinyltransferase): odhB (EOS98_15495).
6. Enzyme N6-(dihydrolipoyl)lysine <=> Enzyme N6-(lipoyl)lysine. Enzyme N6-(dihydrolipoyl)lysine + NAD+ <=> Enzyme N6-(lipoyl)lysine + NADH + H+ (R07618, EC 1.8.1.4). Catalysed by dihydrolipoyl dehydrogenase: lpdA (EOS98_18445).
7. Succinyl-CoA <=> Succinate. ATP + Succinate + CoA <=> ADP + Orthophosphate + Succinyl-CoA (R00405, EC 6.2.1.5). Catalysed by succinyl-CoA synthetase alpha subunit: sucD (EOS98_15485); succinyl-CoA synthetase beta subunit: EOS98_15490.
8. Succinate <=> Fumarate. Quinone + Succinate <=> Hydroquinone + Fumarate (R02164, EC 1.3.5.1). Catalysed by succinate dehydrogenase flavoprotein subunit: EOS98_15510; succinate dehydrogenase iron-sulfur subunit: EOS98_15505; succinate dehydrogenase cytochrome b subunit: EOS98_15520; succinate dehydrogenase membrane anchor subunit: EOS98_15515; succinate dehydrogenase flavoprotein subunit: EOS98_20525; succinate dehydrogenase iron-sulfur subunit: EOS98_20530; succinate dehydrogenase subunit C: frdC (EOS98_20535); succinate dehydrogenase subunit D: frdD (EOS98_20540).
9. Fumarate <=> (S)-Malate. (S)-Malate <=> Fumarate + H2O (R01082, EC 4.2.1.2). Catalysed by fumarate hydratase D: fumD (EOS98_12530); fumarate hydratase, class I: EOS98_12110, EOS98_20805; fumarate hydratase subunit alpha: EOS98_15365; fumarate hydratase subunit beta: EOS98_15370; fumarate hydratase, class II: fumC (EOS98_12105).

The pathway described above: Metabolic pathways - Salmonella sp. SSDFZ69
KEGG pathway salz01100
Class: Pathway map
